One subsystem of GCA_002959915.1 (dienerlab/2026_strain_course), a genome-scale metabolic model of an organism or community that the file does not name: 8 reactions and 5 genes.

reaction | equation | compartment | EC | gene rule | PMID
hydrogen-carbonate:L-glutamine amido-ligase (ADP-forming, carbamate-phosphorylating) | H2O + 2 ATP + L-Glutamine + H2CO3 -> Phosphate + 2 H+ + 2 ADP + L-Glutamate + Carbamoylphosphate | cytosol | 6.3.5.5 | PPDE01000011_1_35 and PPDE01000011_1_36 | -
Carbamoyl-phosphate:L-aspartate carbamoyltransferase | Carbamoylphosphate + L-Aspartate <-> Phosphate + H+ + N-Carbamoyl-L-aspartate | cytosol | 2.1.3.2 | PPDE01000011_1_38 | -
(S)-Dihydroorotate amidohydrolase | H2O + S-Dihydroorotate <-> H+ + N-Carbamoyl-L-aspartate | cytosol | 3.5.2.3 | PPDE01000011_1_37 | -
rxn07456 | NH3 + 2 ATP + H2CO3 -> Phosphate + 2 H+ + 2 ADP + Carbamoylphosphate | cytosol | 6.3.5.5 | PPDE01000011_1_35 and PPDE01000011_1_36 | -
(S)-dihydroorotate:quinone oxidoreductase | S-Dihydroorotate + Ubiquinone-8 -> Orotate + Ubiquinol-8 | cytosol | 1.3.98.1 | - | -
Orotidine-5'-phosphate:diphosphate phospho-alpha-D-ribosyl-transferase | PRPP + Orotate -> PPi + H+ + Orotidylic acid | cytosol | 2.4.2.10 | - | -
orotidine-5'-phosphate carboxy-lyase (UMP-forming) | H+ + Orotidylic acid -> CO2 + UMP | cytosol | 4.1.1.23 | PPDE01000001_1_154 | -
5-fluorouridine monophosphate:diphosphate phospho-alpha-D-ribosyl-transferase | PRPP + 5-FU -> PPi + 5-Fluorouridine monophosphate | cytosol | 2.4.2.10 | - | -

Subsystem: UMP biosynthesis I